AGORA2 Staphylococcus epidermidis VCU065: Purine synthesis
Organism: Staphylococcus epidermidis VCU065
11 reactions and 13 genes.

- N6-(1,2-Dicarboxyethyl)-AMP <-> AMP + Fumarate in the cytosol. adenylsuccinate lyase (EC 4.3.2.2), encoded by (SEVCU065_RS03465 or WP_002440416.1) or (SEVCU065_RS03465 or WP_002440416.1).
- (S)-2-[5-Amino-1-(5-phospho-D-ribosyl)imidazole-4-carboxamido]succinate <-> 5-Amino-1-(5-Phospho-D-ribosyl)imidazole-4-carboxamide + Fumarate in the cytosol. adenylosuccinate lyase (EC 4.3.2.2), encoded by (WP_002440416.1 or SEVCU065_RS03465) or (WP_002440416.1 or SEVCU065_RS03465).
- 10-Formyltetrahydrofolate + 5-Amino-1-(5-Phospho-D-ribosyl)imidazole-4-carboxamide <-> 5-Formamido-1-(5-phospho-D-ribosyl)imidazole-4-carboxamide + 5,6,7,8-Tetrahydrofolate in the cytosol. Phosphoribosylaminoimidazolecarboxamide Formyltransferase (EC 2.1.2.3), encoded by 904324.3.1740_12.peg.
- H2O + IMP <-> 5-Formamido-1-(5-phospho-D-ribosyl)imidazole-4-carboxamide in the cytosol. IMP Cyclohydrolase (EC 2.1.2.3, 3.5.4.10), encoded by 904324.3.1740_12.peg.
- L-glutamine + H2O + 5-Phospho-alpha-D-ribose 1-diphosphate -> L-glutamate + Diphosphate + 5-Phospho-beta-D-ribosylamine in the cytosol. Glutamine Phosphoribosyldiphosphate Amidotransferase (EC 2.4.2.14), encoded by 904324.3.1743.peg.
- ATP + Glycine + 5-Phospho-beta-D-ribosylamine -> ADP + N1-(5-Phospho-D-ribosyl)glycinamide + H+ + phosphate in the cytosol. phosphoribosylglycinamide synthetase (EC 6.3.4.13), encoded by 904324.3.1739.peg.
- 10-Formyltetrahydrofolate + N1-(5-Phospho-D-ribosyl)glycinamide -> N2-Formyl-N1-(5-phospho-D-ribosyl)glycinamide + H+ + 5,6,7,8-Tetrahydrofolate in the cytosol. phosphoribosylglycinamide formyltransferase, irreversible (EC 2.1.2.2), encoded by 904324.3.1741_3.peg.
- ATP + N2-Formyl-N1-(5-phospho-D-ribosyl)glycinamide + L-glutamine + H2O -> ADP + 2-(Formamido)-N1-(5-phospho-D-ribosyl)acetamidine + L-glutamate + H+ + phosphate in the cytosol. Phosphoribosylformylglycinamidine Synthase (EC 6.3.5.3), encoded by 904324.3.1744_5.peg or 904324.3.1745_6.peg or 904324.3.1746_7.peg.
- ATP + 2-(Formamido)-N1-(5-phospho-D-ribosyl)acetamidine -> ADP + 5-amino-1-(5-phospho-D-ribosyl)imidazole + 2 H+ + phosphate in the cytosol. phosphoribosylaminoimidazole synthase (EC 6.3.3.1), encoded by 904324.3.1742_8.peg.
- 5-amino-1-(5-phospho-D-ribosyl)imidazole + ATP + Bicarbonate -> 5-amino-1-(5-phospho-D-ribosyl)imidazole-4-carboxylate + ADP + H+ + phosphate in the cytosol. Phosphoribosylaminoimidazole carboxylase (EC 4.1.1.21), encoded by 904324.3.1748_9.peg or 904324.3.1749_22.peg.
- 5-amino-1-(5-phospho-D-ribosyl)imidazole-4-carboxylate + L-aspartate + ATP -> (S)-2-[5-Amino-1-(5-phospho-D-ribosyl)imidazole-4-carboxamido]succinate + ADP + H+ + phosphate in the cytosol. phosphoribosylaminoimidazolesuccinocarboxamide synthase (EC 6.3.2.6), encoded by 904324.3.1747_10.peg.

Genes: SEVCU065_RS03465, WP_002440416.1, 904324.3.1740_12.peg, 904324.3.1748_9.peg, 904324.3.1749_22.peg, 904324.3.1741_3.peg, 904324.3.1743.peg, 904324.3.1739.peg, 904324.3.1742_8.peg, 904324.3.1747_10.peg, 904324.3.1744_5.peg, 904324.3.1745_6.peg, 904324.3.1746_7.peg